Glutathione metabolism in Enterococcus faecalis B56765
Subsystem of AGORA2 Enterococcus faecalis B56765, a genome-scale metabolic model of Enterococcus faecalis B56765, version 2.01. It holds 4 reactions and 4 genes.

1. Alanyl Aminopeptidase (Cys-Gly) (AMPTASECG), EC 3.4.11.1, 3.4.11.2, 3.4.11.23, 3.4.13.-, 3.4.13.18
   L-cysteinylglycine + H2O => L-cysteine + Glycine  (cytosol)
   Genes: Q97_RS07690 or Q97_RS16560

2. Gamma-Glutamylcysteine Synthetase (GLUCYS), EC 6.3.2.2
   ATP + L-cysteine + L-glutamate => ADP + gamma-L-Glutamyl-L-cysteine + H+ + phosphate  (cytosol)
   Genes: Q97_RS17865

3. Glutathione Synthetase (GTHS), EC 6.3.2.3
   ATP + gamma-L-Glutamyl-L-cysteine + Glycine => ADP + Reduced glutathione + H+ + phosphate  (cytosol)
   Genes: Q97_RS17865

4. glutathione disulfide reductase (GTHRD), EC 1.8.1.7
   2 Reduced glutathione + NADP+ <=> Oxidized glutathione + H+ + NADPH  (cytosol)
   Genes: Q97_RS17105

Genes: Q97_RS07690, Q97_RS16560, Q97_RS17865, Q97_RS17105